A KEGG organism pathway
Organism: Nocardia farcinica NCTC11134 (Prokaryotes > Bacteria > Actinomycetota > Nocardia)
Projected from a reference pathway through KEGG orthologs, so not all of it need apply to this organism.
Only part of this genome's gene assignments is listed here.

Reactions:
  alpha-Aminopropiononitrile => Alanine. alpha-Aminopropiononitrile + 2 H2O <=> Alanine + Ammonia (R03542, EC 3.5.5.1). Catalysed by nitrilase: nitA (ERS450000_00807).
  gamma-Amino-gamma-cyanobutanoate => Glutamate. gamma-Amino-gamma-cyanobutanoate + 2 H2O <=> Glutamate + Ammonia (R01887, EC 3.5.5.1). Catalysed by nitrilase: nitA.
  L-Asparagine => L-Aspartate. L-Asparagine + H2O <=> L-Aspartate + Ammonia (R00485, EC 3.5.1.1). Catalysed by L-asparaginase: ansA (ERS450000_00287).
  3-Cyano-L-alanine => gamma-Glutamyl-beta-cyanoalanine. 3-Cyano-L-alanine + L-Glutamate <=> gamma-Glutamyl-beta-cyanoalanine + H2O (R03970, EC 2.3.2.2). Catalysed by gamma-glutamyltranspeptidase / glutathione hydrolase: ggt (ERS450000_00459).
  3-Aminopropiononitrile => gamma-Glutamyl-beta-aminopropiononitrile. 3-Aminopropiononitrile + L-Glutamate <=> gamma-Glutamyl-beta-aminopropiononitrile + H2O (R03971, EC 2.3.2.2). Catalysed by gamma-glutamyltranspeptidase / glutathione hydrolase: ggt.
  Dhurrin => (S)-4-Hydroxymandelonitrile. Dhurrin + H2O <=> (S)-4-Hydroxymandelonitrile + beta-D-Glucose (R10035, EC 3.2.1.21). Catalysed by beta-glucosidase: bglB_1 (ERS450000_00662), bglB_2 (ERS450000_01130); beta-glucosidase: bglA (ERS450000_01475).
  Glycine <=> L-Serine. 5,10-Methylenetetrahydrofolate + Glycine + H2O <=> Tetrahydrofolate + L-Serine (R00945, EC 2.1.2.1). Catalysed by glycine hydroxymethyltransferase: glyA1 (ERS450000_05103).
  Prunasin => Mandelonitrile. Prunasin + H2O <=> Mandelonitrile + D-Glucose (R02558, EC 3.2.1.21). Catalysed by beta-glucosidase: bglB_1, bglB_2; beta-glucosidase: bglA.
  Amygdalin => Prunasin. Prunasin + D-Glucose <=> Amygdalin + H2O (R02985, EC 3.2.1.21). Catalysed by beta-glucosidase: bglB_1, bglB_2; beta-glucosidase: bglA.
  Lotaustralin => (2R)-2-Hydroxy-2-methylbutanenitrile. Lotaustralin + H2O <=> (2R)-2-Hydroxy-2-methylbutanenitrile + beta-D-Glucose (R10039, EC 3.2.1.21). Catalysed by beta-glucosidase: bglB_1, bglB_2; beta-glucosidase: bglA.
  Linamarin => Acetone cyanohydrin. Linamarin + H2O <=> Acetone cyanohydrin + beta-D-Glucose (R10040, EC 3.2.1.21). Catalysed by beta-glucosidase: bglB_1, bglB_2; beta-glucosidase: bglA.

This pathway is Cyanoamino acid metabolism - Nocardia farcinica NCTC11134.
KEGG pathway nfr00460
Class: Metabolism > Metabolism of other amino acids
